# Cardiolipin Biosynthesis CL(14:1(11Z)/14:1(11Z)/18:1(11Z)/20:1(11Z)) (PW009459)

Organism: Saccharomyces cerevisiae S288C
Source: YMDB

## Reactions of these enzymes among the pathway's metabolites
1. PA(14:1(11Z)/14:1(11Z)) + Hydrogen Ion + Cytidine triphosphate => Pyrophosphate + CDP-DG(14:1(11Z)/14:1(11Z)); enzyme: Phosphatidate cytidylyltransferase (CDS1), Phosphatidate cytidylyltransferase, mitochondrial (TAM41)
2. CDP-DG(14:1(11Z)/14:1(11Z)) + Glycerol 3-phosphate => PGP(16:0/16:0) + Hydrogen Ion + Cytidine monophosphate; enzyme: CDP-diacylglycerol--glycerol-3-phosphate 3-phosphatidyltransferase (PGS1)
3. PGP(16:0/16:0) + water => phosphate + PG(16:0/16:0); enzyme: Phosphatidylglycerophosphatase GEP4, mitochondrial (GEP4)
4. PG(16:0/16:0) + CDP-DG(18:1(11Z)/20:1(11Z)) => Cytidine monophosphate + Hydrogen Ion + CL(14:1(11Z)/14:1(11Z)/18:1(11Z)/20:1(11Z)); enzyme: Cardiolipin synthase (CRD1)
5. CL(14:1(11Z)/14:1(11Z)/18:1(11Z)/20:1(11Z)) => 1-MLCL(0:0/16:0/16:0/16:0); enzyme: Cld1p (N1P9W4)
6. 2-MLCL(16:0/16:0/16:0/0:0) => CL(14:1(11Z)/14:1(11Z)/18:1(11Z)/20:1(11Z)); enzyme: Taz1p (N1NWI7)

## Proteins
Probable 1-acyl-sn-glycerol-3-phosphate acyltransferase (SLC1, YDL052C, P33333); Glycerol-3-phosphate O-acyltransferase 1 (GPT1, YBL011W, P32784); Glycerol-3-phosphate O-acyltransferase 2 (GPT2, YKR067W, P36148); Lysophospholipid acyltransferase (ALE1, YOR175C, Q08548); CDP-diacylglycerol--glycerol-3-phosphate 3-phosphatidyltransferase (PGS1, YCL004W, P25578); Phosphatidate cytidylyltransferase (CDS1, YBR029C, P38221); Cardiolipin synthase (CRD1, YDL142C, Q07560); Lipase 5 (TGL5, YOR081C, Q12043); Lipase 4 (TGL4, YKR089C, P36165); Phosphatidylglycerophosphatase GEP4, mitochondrial (GEP4, YHR100C, P38812); Taz1p (N1NWI7); Cld1p (N1P9W4); Mitochondrial distribution and morphology protein 35 (MDM35, YKL053C-A, O60200); Mitochondrial distribution and morphology protein 10 (MDM10, YAL010C, P18409); Maintenance of mitochondrial morphology protein 1 (MMM1, YLL006W, P41800); Mitochondrial distribution and morphology protein 34 (MDM34, YGL219C, P53083); Phosphatidate cytidylyltransferase, mitochondrial (TAM41, YGR046W, P53230); Protein UPS1, mitochondrial (UPS1, YLR193C, Q05776); Lysophosphatidic acid:oleoyl-CoA acyltransferase 1 (LOA1, YPR139C, Q06508); Mitochondrial distribution and morphology protein 12 (MDM12, YOL009C, Q92328)

## Metabolites
Coenzyme A; Glycerol 3-phosphate; Pyrophosphate; LPA(16:0/0:0); Cytidine triphosphate; Palmityl-CoA; Dihydroxyacetone phosphate; Cytidine monophosphate; NADPH; NADP; hexadec-2-enoyl-CoA; palmitoyl-CoA; hydron; water; phosphate; PA(16:0/16:1(9Z)); CL(14:1(11Z)/14:1(11Z)/18:1(11Z)/20:1(11Z)); 1-MLCL(0:0/16:0/16:0/16:0); 2-MLCL(16:0/16:0/16:0/0:0); CDP-DG(14:1(11Z)/14:1(11Z)); CDP-DG(18:1(11Z)/20:1(11Z)); PA(14:1(11Z)/14:1(11Z)); PGP(16:0/16:0); PG(16:0/16:0); Glycerone phosphate